AGORA2 Streptococcus pneumoniae 23F: Thiamine metabolism
Organism: Streptococcus pneumoniae 23F
9 reactions and 12 genes.

1. tRNA uracil 4-sulfurtransferase
   Adenylyl-[ThiS protein] + S-sulfanylcysteine-[IscS protein] + NADPH <=> AMP + HS-[IscS protein] + NADP+ + Thiocarboxy-[ThiS protein]  (cytosol)
   Genes: 216600.3.681_15.peg

2. thiazole phosphate synthesis
   ATP + L-cysteine + 1-deoxy-D-xylulose 5-phosphate + L-tyrosine => 4-Hydroxy-benzyl alcohol + 4-Methyl-5-(2-phosphoethyl)-thiazole + L-alanine + AMP + CO2 + H2O + H+ + Diphosphate  (cytosol)
   Genes: unknown genes and Streptococcus_pneumoniae_23F__.RAST.CDS.2154

3. thiamine-phosphate diphosphorylase, EC 2.5.1.3
   2-Methyl-4-amino-5-hydroxymethylpyrimidine diphosphate + 4-Methyl-5-(2-phosphoethyl)-thiazole + H+ => Diphosphate + Thiamin monophosphate  (cytosol)
   Genes: Streptococcus_pneumoniae_23F__.RAST.CDS.1231 or Streptococcus_pneumoniae_23F__.RAST.CDS.1224

4. Thiamine-phosphate diphosphorylase
   2-Methyl-4-amino-5-hydroxymethylpyrimidine diphosphate + 4-Methyl-5-[2-(phosphonooxy)ethyl]-1,3-thiazole-2-carboxylate + 2 H+ <=> CO2 + Diphosphate + Thiamin monophosphate  (cytosol)
   Genes: 216600.3.537_5.peg or 216600.3.544_5.peg

5. Thiamin Pyrophosphokinase (Ec 2.7.6.2)
   ATP + Thiamin => AMP + H+ + Thiamine diphosphate  (cytosol)
   Genes: Streptococcus_pneumoniae_23F__.RAST.CDS.1809

6. thiaminase, EC 3.5.99.2
   H2O + Thiamin => 4-Amino-5-hydroxymethyl-2-methylpyrimidine + 4-Methyl-5-(2-hydroxyethyl)-thiazole + H+  (cytosol)
   Genes: Streptococcus_pneumoniae_23F__.RAST.CDS.1228

7. hydroxymethylpyrimidine kinase (ATP), EC 2.7.1.49
   4-Amino-5-hydroxymethyl-2-methylpyrimidine + ATP => 4-Amino-2-methyl-5-phosphomethylpyrimidine + ADP + H+  (cytosol)
   Genes: Streptococcus_pneumoniae_23F__.RAST.CDS.1232

8. phosphomethylpyrimidine kinase, EC 2.7.4.7
   4-Amino-2-methyl-5-phosphomethylpyrimidine + ATP => 2-Methyl-4-amino-5-hydroxymethylpyrimidine diphosphate + ADP  (cytosol)
   Genes: 216600.3.545_18.peg

9. hydroxyethylthiazole kinase, EC 2.7.1.50
   4-Methyl-5-(2-hydroxyethyl)-thiazole + ATP => 4-Methyl-5-(2-phosphoethyl)-thiazole + ADP + H+  (cytosol)
   Genes: Streptococcus_pneumoniae_23F__.RAST.CDS.1230 or Streptococcus_pneumoniae_23F__.RAST.CDS.1223

Genes: Streptococcus_pneumoniae_23F__.RAST.CDS.1230, Streptococcus_pneumoniae_23F__.RAST.CDS.1223, Streptococcus_pneumoniae_23F__.RAST.CDS.1232, 216600.3.545_18.peg, 216600.3.681_15.peg, Streptococcus_pneumoniae_23F__.RAST.CDS.2154, Streptococcus_pneumoniae_23F__.RAST.CDS.1809, Streptococcus_pneumoniae_23F__.RAST.CDS.1228, Streptococcus_pneumoniae_23F__.RAST.CDS.1231, Streptococcus_pneumoniae_23F__.RAST.CDS.1224, 216600.3.537_5.peg, 216600.3.544_5.peg